A KEGG organism pathway
Organism: Acinetobacter baumannii BJAB0715 (Prokaryotes > Bacteria > other Gammaproteobacteria > Acinetobacter)
The steps and any description are KEGG's general ones. This genome's genes are matched to them by orthology.

Reaction sequence 1 (genes listed for only part of it)
(1) Pyruvate => (R)-2-Methylmalate. Reaction R07399. No gene is listed for this step.
(2) (R)-2-Methylmalate <=> 2-Methylmaleate. (R)-2-Methylmalate <=> 2-Methylmaleate + H2O (R03896, EC 4.2.1.35). Catalysed by 3-isopropylmalate/(R)-2-methylmalate dehydratase large subunit: BJAB0715_00454; 3-isopropylmalate/(R)-2-methylmalate dehydratase small subunit: BJAB0715_00455.
(3) 2-Methylmaleate <=> D-erythro-3-Methylmalate. 2-Methylmaleate + H2O <=> D-erythro-3-Methylmalate (R03898, EC 4.2.1.35). Catalysed by 3-isopropylmalate/(R)-2-methylmalate dehydratase large subunit: BJAB0715_00454; 3-isopropylmalate/(R)-2-methylmalate dehydratase small subunit: BJAB0715_00455.
(4) D-erythro-3-Methylmalate <=> 2-Oxobutanoate. 2-Oxobutanoate + CO2 + NADH + H+ <=> D-erythro-3-Methylmalate + NAD+ (R00994, EC 1.1.1.85). Catalysed by 3-isopropylmalate dehydrogenase: BJAB0715_00457.

Further reactions
- Pyruvate => (S)-2-Acetolactate. (S)-2-Acetolactate + CO2 <=> 2 Pyruvate (R00226, EC 2.2.1.6). Catalysed by acetolactate synthase I/II/III large subunit: BJAB0715_00562, BJAB0715_01071; acetolactate synthase I/III small subunit: BJAB0715_00563.
- Itaconate <=> Itaconyl-CoA. ATP + Itaconate + CoA <=> ADP + Orthophosphate + Itaconyl-CoA (R02404, EC 6.2.1.5). Catalysed by succinyl-CoA synthetase alpha subunit: BJAB0715_03079; succinyl-CoA synthetase beta subunit: BJAB0715_03080.

This pathway is C5-Branched dibasic acid metabolism - Acinetobacter baumannii BJAB0715.
KEGG pathway abab00660
Class: Metabolism > Carbohydrate metabolism
